GCA_900200035.1 (dienerlab/2026_strain_course): PWY-8187
Organism: an organism or community that the file does not name
10 reactions and 4 genes.

reaction | equation | compartment | EC | gene rule | PMID
rxn00395_c0: L-Arginine iminohydrolase | H2O + L-Arginine -> NH3 + Citrulline | cytosol | 3.5.3.6 | - | -
rxn00467_c0: L-Ornithine:2-oxo-acid aminotransferase | 2-Oxoglutarate + Ornithine <-> L-Glutamate + L-Glutamate5-semialdehyde | cytosol | 2.6.1.13 | FZTC01000034_1_237 | -
rxn02374_c0: L-glutamate 5-semialdehyde dehydratase (spontaneous) | L-Glutamate5-semialdehyde -> H2O + H+ + 1-Pyrroline-5-carboxylate | cytosol | - | - | -
rxn00929_c0: L-Proline:NAD+ 5-oxidoreductase | 2 H+ + NADH + 1-Pyrroline-5-carboxylate -> NAD + L-Proline | cytosol | 1.5.1.2 | FZTC01000015_1_159 | -
rxn13741_c0: proline oxidase | L-Proline + Ubiquinone-8 -> H+ + 1-Pyrroline-5-carboxylate + Ubiquinol-8 | cytosol | 1.5.5.2 | FZTC01000015_1_159 or FZTC01000017_1_135 | -
rxn00931_c0: L-Proline:NADP+ 5-oxidoreductase | 2 H+ + NADPH + 1-Pyrroline-5-carboxylate -> NADP + L-Proline | cytosol | 1.5.1.2 | FZTC01000015_1_159 | -
rxn00468_c0: L-ornithine:2-oxoglutarate aminotransferase | 2-Oxoglutarate + Ornithine -> H2O + H+ + L-Glutamate + 3,4-Dihydro-2H-Pyrrole-2-carboxylate | cytosol | 2.6.1.13 | FZTC01000034_1_237 | -
rxn01019_c0: Carbamoyl-phosphate:L-ornithine carbamoyltransferase | Carbamoylphosphate + Ornithine -> Phosphate + H+ + Citrulline | cytosol | 2.1.3.3 | FZTC01000010_1_121 | -
rxn02356_c0: trans-4-Hydroxy-L-proline:NAD+ 5-oxidoreductase | NAD + trans-4-Hydroxy-L-proline -> 2 H+ + NADH + 3-Hydroxy-L-1-pyrroline-5-carboxylate | cytosol | 1.5.1.2 | FZTC01000015_1_159 | -
rxn02358_c0: trans-4-Hydroxy-L-proline:NADP+ 5-oxidoreductase | NADP + trans-4-Hydroxy-L-proline -> 2 H+ + NADPH + 3-Hydroxy-L-1-pyrroline-5-carboxylate | cytosol | 1.5.1.2 | FZTC01000015_1_159 | -